One subsystem of Path2Models BMID000000141352, a genome-scale metabolic model of Eggerthella sp. (strain YY7918): 9 reactions and 9 genes.
The model assigns no subsystems; reactions are grouped by the KEGG pathway of their KEGG reaction, so a group may be only a fragment of its pathway. Arrows are two-way because the pipeline did not curate directions.

1. D-fructose-1,6-bisphosphate D-glyceraldehyde-3-phosphate-lyase (glycerone-phosphate-forming), EC 4.1.2.13
   D-fructofuranose 1,6-bisphosphate(4-) <-> D-glyceraldehyde 3-phosphate + glycerone phosphate  (intracellular)
   Genes: EGYY_11660 or EGYY_28100

2. D-glyceraldehyde-3-phosphate aldose-ketose-isomerase, EC 5.3.1.1
   glycerone phosphate <-> D-glyceraldehyde 3-phosphate  (intracellular)
   Genes: EGYY_12920

3. D-Fructose 1-phosphate D-glyceraldehyde-3-phosphate-lyase, EC 4.1.2.13
   D-glyceraldehyde + glycerone phosphate <-> D-fructofuranose 1-phosphate(2-)  (intracellular)
   Genes: EGYY_11660 or EGYY_28100

4. L-Rhamnulose-1-phosphate lactaldehyde-lyase, EC 4.1.2.19
   (S)-lactaldehyde + glycerone phosphate <-> L-rhamnulose 1-phosphate(2-)  (intracellular)
   Genes: EGYY_10550

5. ATP:D-fructose-6-phosphate 1-phosphotransferase, EC 2.7.1.11
   H(+) + D-fructofuranose 1,6-bisphosphate(4-) + ADP <-> ATP + beta-D-fructofuranose 6-phosphate(2-)  (intracellular)
   Genes: EGYY_04530 or EGYY_16190

6. D-Fructose-1,6-bisphosphate 1-phosphohydrolase, EC 3.1.3.11
   H2O + D-fructofuranose 1,6-bisphosphate(4-) <-> beta-D-fructofuranose 6-phosphate(2-) + phosphate  (intracellular)
   Genes: EGYY_16190 or EGYY_04530

7. diphosphate:D-fructose-6-phosphate 1-phosphotransferase, EC 2.7.1.90
   H(+) + D-fructofuranose 1,6-bisphosphate(4-) + phosphate <-> diphosphate(3-) + beta-D-fructofuranose 6-phosphate(2-)  (intracellular)
   Genes: EGYY_04530 or EGYY_16190

8. GDP-L-fucose:NADP+ 4-oxidoreductase (3,5-epimerizing), EC 1.1.1.271
   H(+) + GDP-4-dehydro-6-deoxy-alpha-D-mannose(2-) + NADPH <-> GDP-beta-L-fucose(2-) + NADP(+)  (intracellular)
   Genes: EGYY_07250 or EGYY_16580

9. GDP-mannose 4,6-hydro-lyase (GDP-4-dehydro-6-deoxy-D-mannose-forming), EC 4.2.1.47
   H2O + GDP-4-dehydro-6-deoxy-alpha-D-mannose(2-) <-> GDP-alpha-D-mannose  (intracellular)
   Genes: EGYY_07230

Genes: EGYY_11660, EGYY_28100, EGYY_12920, EGYY_04530, EGYY_16190, EGYY_07250, EGYY_16580, EGYY_07230, EGYY_10550

Subsystem: Fructose and mannose metabolism